GCF_022693625.1 (pascalaldo/bigg_models_data): Histidine metabolism
Organism: an organism or community that the file does not name
10 reactions and 13 genes.
The model file names no subsystems; reactions are grouped by the subsystem or pathway that their identifiers have in BiGG, VMH, KEGG or MetaCyc, so a group may be only a fragment of its pathway.

1. Phosphoribosylpyrophosphate synthetase (PRPPS), EC 2.7.6.1
   ATP + Alpha-D-Ribose 5-phosphate <=> AMP + H+ + 5-Phospho-alpha-D-ribose 1-diphosphate  (cytosol)
   Genes: CLOINNGCF_022693625_09525

2. ATP phosphoribosyltransferase (ATPPRT), EC 2.4.2.17
   ATP + 5-Phospho-alpha-D-ribose 1-diphosphate => Diphosphate + 1-(5-Phosphoribosyl)-ATP  (cytosol)
   Genes: CLOINNGCF_022693625_04070

3. Phosphoribosyl-ATP pyrophosphatase (PRATPP), EC 3.6.1.31
   H2O + 1-(5-Phosphoribosyl)-ATP => H+ + Diphosphate + 1-(5-Phosphoribosyl)-AMP  (cytosol)
   Genes: CLOINNGCF_022693625_04110

4. Phosphoribosyl-AMP cyclohydrolase (PRAMPC), EC 3.5.4.19
   H2O + 1-(5-Phosphoribosyl)-AMP => 1-(5-Phosphoribosyl)-5-[(5-phosphoribosylamino)methylideneamino]imidazole-4-carboxamide  (cytosol)
   Genes: CLOINNGCF_022693625_04105 or CLOINNGCF_022693625_04110

5. 1-(5-phosphoribosyl)-5-[(5-phosphoribosylamino)methylideneamino)imidazole-4-carboxamide isomerase (PRMICI), EC 5.3.1.16
   1-(5-Phosphoribosyl)-5-[(5-phosphoribosylamino)methylideneamino]imidazole-4-carboxamide <=> 5-[(5-phospho-1-deoxyribulos-1-ylamino)methylideneamino]-1-(5-phosphoribosyl)imidazole-4-carboxamide  (cytosol)
   Genes: CLOINNGCF_022693625_04095

6. Imidazole-glycerol-3-phosphate synthase (IG3PS), EC 2.4.2.-, 4.1.3.-
   L-Glutamine + 5-[(5-phospho-1-deoxyribulos-1-ylamino)methylideneamino]-1-(5-phosphoribosyl)imidazole-4-carboxamide => 5-Amino-1-(5-Phospho-D-ribosyl)imidazole-4-carboxamide + D-erythro-1-(Imidazol-4-yl)glycerol 3-phosphate + L-Glutamate + H+  (cytosol)
   Genes: CLOINNGCF_022693625_04100 or (CLOINNGCF_022693625_04090 and CLOINNGCF_022693625_04100)

7. Imidazoleglycerol-phosphate dehydratase (IGPDH), EC 4.2.1.19
   D-erythro-1-(Imidazol-4-yl)glycerol 3-phosphate => H2O + 3-(Imidazol-4-yl)-2-oxopropyl phosphate  (cytosol)
   Genes: CLOINNGCF_022693625_04085

8. Histidinol-phosphate transaminase (HSTPT), EC 2.6.1.9
   L-Glutamate + 3-(Imidazol-4-yl)-2-oxopropyl phosphate => 2-Oxoglutarate + L-Histidinol phosphate  (cytosol)
   Genes: CLOINNGCF_022693625_04080

9. Histidinol-phosphatase (HISTP), EC 3.1.3.15
   H2O + L-Histidinol phosphate => L-Histidinol + Phosphate  (cytosol)
   Genes: CLOINNGCF_022693625_04085 or CLOINNGCF_022693625_10415 or CLOINNGCF_022693625_11380 or CLOINNGCF_022693625_14375

10. Histidinol dehydrogenase (HISTD), EC 1.1.1.23
   H2O + L-Histidinol + 2 NAD+ => 3 H+ + L-Histidine + 2 NADH  (cytosol)
   Genes: CLOINNGCF_022693625_04075

Genes: CLOINNGCF_022693625_04070, CLOINNGCF_022693625_04075, CLOINNGCF_022693625_04085, CLOINNGCF_022693625_10415, CLOINNGCF_022693625_11380, CLOINNGCF_022693625_14375, CLOINNGCF_022693625_04080, CLOINNGCF_022693625_04100, CLOINNGCF_022693625_04090, CLOINNGCF_022693625_04105, CLOINNGCF_022693625_04110, CLOINNGCF_022693625_04095, CLOINNGCF_022693625_09525